Reactions with no subsystem in Komagataella phaffii GS115 (part 1 of 9)
Subsystem of Model Exported from COBRA Toolbox (iAMB-RWTH-Aachen/Opol-GSMM), a genome-scale metabolic model of Komagataella phaffii GS115. It holds 1770 reactions and 1058 genes.

reaction | equation | compartment | EC | gene rule | PMID
r26: alpha-D-glucoside glucohydrase | H2O + D-Gal-alpha-1->6D-Glucose -> D-Glucose + D-Galactose | cytosol | - | NA | -
r20: aldose 1-epimerase | D-Galactose <-> alpha-D-Galactose | cytosol | - | NA | -
r21: galactokinase | ATP + alpha-D-Galactose -> ADP + alpha-D-Galactose 1-phosphate | cytosol | - | NA | -
r22: UDPglucose--hexose-1-phosphate uridylyltransferase | alpha-D-Galactose 1-phosphate + UDPglucose <-> D-Glucose 1-phosphate + UDPgalactose | cytosol | - | NA | -
r24: phosphoglucomutase | D-Glucose 6-phosphate <-> D-Glucose 1-phosphate | cytosol | 5.4.2.2 | PAS_chr1-4_0264 or PAS_chr2-1_0771 | -
r25: UTP-glucose-1-phosphate uridylyltransferase | H+ + D-Glucose 1-phosphate + UTP <-> UDPglucose + Diphosphate | cytosol | 2.7.7.9 | PAS_chr1-3_0122 | -
r23: DP-glucose 4-epimerase | UDPgalactose <-> UDPglucose | cytosol | - | NA | -
r112: 1,3-beta-glucan synthase | UDPglucose -> H+ + 1,3-beta-D-Glucan + UDP | cytosol | 2.3.1.199 | PAS_chr3_0306 or (PAS_chr1-3_0225 and PAS_chr3_0602) or (PAS_chr2-1_0263 and PAS_chr3_0602) or (PAS_chr2-1_0661 and PAS_chr3_0602) or PAS_chr1-3_0226 or PAS_chr3_0184 | -
r253: Carbohydrate composition (mmol/g) | 3.065 1,3-beta-D-Glucan + 0.022 Trehalose + 1.769 Glycogen + 0.205 Chitin (monomer) + 1.03 Mannan -> carbohydrate | cytosol | - | NA | -
r254: Pichia Biomass requirement | 20.4 ATP + 20.4 H2O + 0.37 protein + 0.001 DNA + 0.066 RNA + 0.062 lipid + 0.132 COF + 0.369 carbohydrate -> 20.4 ADP + 20.4 Phosphate + 0.868 Biomass: total | cytosol | - | NA | -
r1906: biomass transport | Biomass: total -> | cytosol | - | NA | -
r1645: Endo-1,3-beta-glucan glucohydrase | H2O + 1,3-beta-D-Glucan -> D-Glucose | cytosol | 3.2.1.58 | PAS_chr1-4_0426 or PAS_chr1-4_0082 or PAS_chr2-1_0454 or PAS_chr4_0692 | -
r1: hexokinase | ATP + D-Glucose -> ADP + D-Glucose 6-phosphate + H+ | cytosol | 2.7.1.1 | PAS_chr1-4_0447 or PAS_chr1-4_0561 or PAS_chr3_1192 or PAS_chr4_0624 | -
r2: Glucose-6-phosphate isomerase | D-Glucose 6-phosphate -> D-Fructose 6-phosphate | cytosol | 5.3.1.9 | PAS_chr3_0456 | -
r5: phosphofructokinase | ATP + D-Fructose 6-phosphate -> ADP + H+ + D-Fructose 1,6-bisphosphate | cytosol | 2.7.1.11, 3.1.3.11 | (�PAS_chr1-4_0047 and PAS_chr2-1_0402�) or PAS_chr3_0868 | -
r6: fructose-bisphosphate aldolase | D-Fructose 1,6-bisphosphate -> Dihydroxyacetone phosphate + Glyceraldehyde 3-phosphate | cytosol | 4.1.2.13 | PAS_chr1-1_0072 or PAS_chr1-1_0319 | -
r7: triose-phosphate isomerase | Dihydroxyacetone phosphate <-> Glyceraldehyde 3-phosphate | cytosol | 5.3.1.1 | PAS_chr3_0951 | -
r8: glyceraldehyde-3-phosphate dehydrogenase | Glyceraldehyde 3-phosphate + NAD+ + Phosphate -> H+ + 3-Phospho-D-glyceroyl phosphate + NADH | cytosol | 1.2.1.12 | PAS_chr2-1_0437 | -
r9: phosphoglycerate kinase | ADP + 3-Phospho-D-glyceroyl phosphate -> ATP + 3-Phospho-D-glycerate | cytosol | 2.7.2.3 | PAS_chr1-4_0292 | -
r10: phosphoglycerate mutase | 3-Phospho-D-glycerate <-> D-Glycerate 2-phosphate | cytosol | 5.4.2.11 | PAS_chr3_0826 or PAS_chr3_0693 or PAS_chr1-1_0427 or PAS_chr2-2_0177 | -
r11: enolase | D-Glycerate 2-phosphate -> H2O + Phosphoenolpyruvate | cytosol | 4.2.1.11 | PAS_chr3_0082 | -
r12: pyruvate kinase | ADP + H+ + Phosphoenolpyruvate -> ATP + Pyruvate | cytosol | 2.7.1.40 | PAS_chr2-1_0769 | -
r13: pyruvate kinase | NAD+ + Pyruvate + CoA -> H+ + NADH + CO2 + Acetyl-CoA | cytosol | 4.1.1.1 | PAS_chr3_0188 or (PAS_chr1-4_0593 and PAS_chr2-2_0294) | -
r16: dihydrolipoamide acetyltransferase | CoA + S-acetyldihydrolipoyllysine <-> Acetyl-CoA + Dihydrolipoamide | cytosol | 2.3.1.12 | PAS_chr1-1_0050 | -
r56: citrate synthase | H2O + Acetyl-CoA + Oxaloacetate -> H+ + CoA + Citrate | cytosol | 2.3.3.1 | PAS_chr1-1_0475 | -
r57: Aconitate hydratase | Citrate <-> Isocitrate | cytosol | 4.2.1.3, 4.2.1.- | PAS_chr1-3_0104 or PAS_chr3_0659 | -
r58: isocitrate dehydrogenase (NAD+) | NAD+ + Isocitrate -> NADH + CO2 + 2-Oxoglutarate | cytosol | 1.1.1.42 | PAS_chr2-1_0580 | -
r98: L-alanine transaminase, mitochondrial | Pyruvate + L-Glutamate <-> 2-Oxoglutarate + L-Alanine | cytosol | 2.6.1.2 | PAS_chr3_0482 | -
r100: aspartate transaminase | Oxaloacetate + L-Glutamate <-> 2-Oxoglutarate + L-Aspartate | cytosol | 2.6.1.1 | PAS_chr4_0974 | -
r197: ornithine transaminase | 2-Oxoglutarate + Ornithine -> L-Glutamate + L-Glutamate 5-semialdehyde | cytosol | 2.6.1.13 | PAS_chr3_0410 | -
r198: L-glutamate 5-semialdehyde dehydratase, reversible | L-Glutamate 5-semialdehyde <-> H+ + H2O + 1-Pyrroline-5-carboxylate | cytosol | - | NA | -
r199: pyrroline-5-carboxylate reductase | 2 H+ + NADPH + 1-Pyrroline-5-carboxylate -> NADP+ + L-Proline | cytosol | 1.5.1.2 | PAS_chr4_0398 | -
r140: Prolyl-tRNA synthetase | ATP + L-Proline + tRNA(Pro) -> Diphosphate + AMP + L-Prolyl-tRNA(Pro) | cytosol | 6.1.1.15 | PAS_chr2-2_0209 or PAS_chr1-1_0391 | -
r255: Artificial protein synthesis (included for connectivity) | L-Phenylalanyl-tRNA(Phe) [cytosol] + L-Prolyl-tRNA(Pro) [cytosol] + L-Seryl-tRNA(Ser) [cytosol] + L-Threonyl-tRNA(Thr) [cytosol] + L-Tryptophanyl-tRNA(Trp) [cytosol] + L-Tyrosyl-tRNA(Tyr) [cytosol] + L-Valyl-tRNA(Val) [cytosol] + L-Alanyl-tRNA(Ala) [cytosol] + L-Arginyl-tRNA(Arg) [cytosol] + L-Asparaginyl-tRNA(Asn) [cytosol] + L-Aspartyl-tRNA(Asp) [cytosol] + L-Cysteinyl-tRNA(Cys) [cytosol] + L-Glutaminyl-tRNA(Gln) [cytosol] + L-Glutamyl-tRNA(Glu) [cytosol] + Glycyl-tRNA(Gly) [cytosol] + L-Histidyl-tRNA(His) [cytosol] + L-Isoleucyl-tRNA(Ile) [cytosol] + L-Leucyl-tRNA(Leu) [cytosol] + L-Lysine-tRNA (Lys) [cytosol] + L-Methionyl-tRNA (Met) [cytosol] + L-Methionyl-tRNA (Met) [mitochondrion] + L-Phenylalanyl-tRNA(Phe) [mitochondrion] + L-Threonyl-tRNA(Thr) [mitochondrion] + L-Tryptophanyl-tRNA(Trp) [mitochondrion] + L-Tyrosyl-tRNA(Tyr) [mitochondrion] + L-Valyl-tRNA(Val) [mitochondrion] + L-Arginyl-tRNA(Arg) [mitochondrion] + L-Asparaginyl-tRNA(Asn) [mitochondrion] + L-Aspartyl-tRNA(Asp) [mitochondrion] + L-Glutamyl-tRNA(Glu) [mitochondrion] + L-Histidyl-tRNA(His) [mitochondrion] + L-Isoleucyl-tRNA(Ile) [mitochondrion] + L-Leucyl-tRNA(Leu) [mitochondrion] + L-Lysine-tRNA (Lys) [mitochondrion] + N-Formylmethionyl-tRNA [mitochondrion] -> tRNA(Phe) [cytosol] + tRNA(Pro) [cytosol] + tRNA(Ser) [cytosol] + tRNA(Thr) [cytosol] + tRNA(Trp) [cytosol] + tRNA(Tyr) [cytosol] + tRNA(Val) [cytosol] + tRNA(Ala) [cytosol] + tRNA(Arg) [cytosol] + tRNA(Asn) [cytosol] + tRNA(Asp) [cytosol] + tRNA(Cys) [cytosol] + tRNA(Gln) [cytosol] + tRNA (Glu) [cytosol] + tRNA(Gly) [cytosol] + tRNA(His) [cytosol] + tRNA(Ile) [cytosol] + tRNA(Leu) [cytosol] + tRNA(Lys) [cytosol] + tRNA(Met) [cytosol] + tRNA(Met) [mitochondrion] + tRNA(Phe) [mitochondrion] + tRNA(Thr) [mitochondrion] + tRNA(Trp) [mitochondrion] + tRNA(Tyr) [mitochondrion] + tRNA(Val) [mitochondrion] + tRNA(Arg) [mitochondrion] + tRNA(Asn) [mitochondrion] + tRNA(Asp) [mitochondrion] + tRNA (Glu) [mitochondrion] + tRNA(His) [mitochondrion] + tRNA(Ile) [mitochondrion] + tRNA(Leu) [mitochondrion] + tRNA(Lys) [mitochondrion] + Artificial protein synthesis [cytosol] | several | - | NA | -
r146: Alanyl-tRNA synthetase | ATP + L-Alanine + tRNA(Ala) -> Diphosphate + AMP + L-Alanyl-tRNA(Ala) | cytosol | 6.1.1.7 | PAS_chr3_0462 | -
r147: Arginyl-tRNA synthetase | ATP + L-Arginine + tRNA(Arg) -> Diphosphate + AMP + L-Arginyl-tRNA(Arg) | cytosol | 6.1.1.19 | PAS_chr3_0166 | -
r2240: L-Arginyl-tRNA:protein arginyltransferase | L-Arginyl-tRNA(Arg) + PROTEIN_W -> tRNA(Arg) + L-Arginyl-protein | cytosol | - | PAS_chr4_0401 | -
r165: Arginyl-tRNA synthetase, mitochondrial | ATP + L-Arginine + tRNA(Arg) -> Diphosphate + AMP + L-Arginyl-tRNA(Arg) | mitochondrion | 6.1.1.19 | PAS_chr3_0166 | -
r148: Asparaginyl-tRNA synthetase | ATP + L-Asparagine + tRNA(Asn) -> Diphosphate + AMP + L-Asparaginyl-tRNA(Asn) | cytosol | 6.1.1.22 | PAS_chr1-1_0390 | -
r166: asparaginyl-tRNA synthetase, miotchondrial | ATP + L-Asparagine + tRNA(Asn) -> Diphosphate + AMP + L-Asparaginyl-tRNA(Asn) | mitochondrion | 6.1.1.22 | PAS_chr1-1_0392 | -
r149: Aspartyl-tRNA synthetase | ATP + L-Aspartate + tRNA(Asp) -> Diphosphate + AMP + L-Aspartyl-tRNA(Asp) | cytosol | 6.1.1.12 | PAS_chr1-4_0095 | -
r167: Aspartyl-tRNA synthetase, mitochondrial | ATP + L-Aspartate + tRNA(Asp) -> Diphosphate + AMP + L-Aspartyl-tRNA(Asp) | mitochondrion | 6.1.1.12 | PAS_chr4_0101 | -
r150: Cysteinyl-tRNA synthetase | ATP + L-Cysteine + tRNA(Cys) -> Diphosphate + AMP + L-Cysteinyl-tRNA(Cys) | cytosol | 6.1.1.16 | PAS_chr1-4_0514 | -
r151: Glutaminyl-tRNA synthetase | ATP + L-Glutamine + tRNA(Gln) -> Diphosphate + AMP + L-Glutaminyl-tRNA(Gln) | cytosol | 6.1.1.18 | PAS_chr3_0285 | -
r152: Glutamyl-tRNA synthetase | ATP + L-Glutamate + tRNA (Glu) -> Diphosphate + AMP + L-Glutamyl-tRNA(Glu) | cytosol | 6.1.1.17 | PAS_chr1-4_0598 | -
r168: glutamyl-tRNA synthetase, mitochondrial | ATP + L-Glutamate + tRNA (Glu) -> Diphosphate + AMP + L-Glutamyl-tRNA(Glu) | mitochondrion | 6.1.1.17 | PAS_chr1-1_0241 | -
r153: Glycyl-tRNA synthetase | ATP + Glycine + tRNA(Gly) -> Diphosphate + AMP + Glycyl-tRNA(Gly) | cytosol | 6.1.1.14 | PAS_chr3_0376 | -
r154: Histidyl-tRNA synthetase | ATP + L-Histidine + tRNA(His) -> Diphosphate + AMP + L-Histidyl-tRNA(His) | cytosol | 6.1.1.21 | PAS_chr1-3_0244 | -
r169: histidyl-tRNA synthetase, mitochondrial | ATP + L-Histidine + tRNA(His) -> Diphosphate + AMP + L-Histidyl-tRNA(His) | mitochondrion | 6.1.1.21 | PAS_chr1-3_0244 | -
r155: Isoleucyl-tRNA synthetase | ATP + L-Isoleucine + tRNA(Ile) -> Diphosphate + AMP + L-Isoleucyl-tRNA(Ile) | cytosol | 6.1.1.5 | PAS_chr4_0709 | -
r170: isoleucyl-tRNA synthetase, mitochondrial | ATP + L-Isoleucine + tRNA(Ile) -> Diphosphate + AMP + L-Isoleucyl-tRNA(Ile) | mitochondrion | 6.1.1.5 | PAS_chr2-1_0123 | -
r156: Leucyl-tRNA synthetase | ATP + L-Leucine + tRNA(Leu) -> Diphosphate + AMP + L-Leucyl-tRNA(Leu) | cytosol | 6.1.1.4 | PAS_chr4_0393 | -
r171: leucyl-tRNA synthetase, mitochondrial | ATP + L-Leucine + tRNA(Leu) -> Diphosphate + AMP + L-Leucyl-tRNA(Leu) | mitochondrion | 6.1.1.4 | PAS_chr1-4_0534 | -
r157: Lysyl-tRNA synthetase | ATP + L-Lysine + tRNA(Lys) -> Diphosphate + AMP + L-Lysine-tRNA (Lys) | cytosol | 6.1.1.6 | PAS_chr3_0949 | -
r172: Lysyl-tRNA synthetase, mitochondrial | ATP + L-Lysine + tRNA(Lys) -> Diphosphate + AMP + L-Lysine-tRNA (Lys) | mitochondrion | 6.1.1.6 | PAS_chr1-1_0047 | -
r158: Methionyl-tRNA synthetase | ATP + L-Methionine + tRNA(Met) -> Diphosphate + AMP + L-Methionyl-tRNA (Met) | cytosol | 6.1.1.10 | PAS_chr2-1_0346 | -
r159: methionyl-tRNA synthetase, mitochondrial | ATP + L-Methionine + tRNA(Met) -> Diphosphate + AMP + L-Methionyl-tRNA (Met) | mitochondrion | 6.1.1.10 | PAS_chr2-1_0396 | -
r173: Methionyl-tRNA formyltransferase, mitochondrial | L-Methionyl-tRNA (Met) + 10-Formyltetrahydrofolate -> H+ + N-Formylmethionyl-tRNA + 5,6,7,8-Tetrahydrofolate | mitochondrion | 2.1.2.9 | PAS_chr1-1_0212 | -
r790: formate-tetrahydrofolate ligase, mitochondrial irreversible | ATP + 5,6,7,8-Tetrahydrofolate + formate -> ADP + Phosphate + 10-Formyltetrahydrofolate | mitochondrion | 1.5.1.5, 3.5.4.9, 6.3.4.3 | PAS_chr1-4_0632 | -
r786: formyltetrahydrofolate dehydrogenase | H2O + NADP+ + 10-Formyltetrahydrofolate -> CO2 + H+ + NADPH + 5,6,7,8-Tetrahydrofolate | mitochondrion | - | - | -
r891: glycine cleavage system, mitochondrial | NAD+ + 5,6,7,8-Tetrahydrofolate + Glycine -> CO2 + NADH + 5,10-Methylenetetrahydrofolate + Ammonium | mitochondrion | 1.4.4.2, 1.8.1.4, 2.1.2.10 | PAS_FragB_0053 or PAS_chr2-2_0048 or PAS_chr2-2_0492 or PAS_FragB_0009 | -
r792: methylenetetrahydrofolate dehydrogenase (NADP), mitochondrial | NADP+ + 5,10-Methylenetetrahydrofolate <-> NADPH + 5,10-Methenyltetrahydrofolate | mitochondrion | 1.5.1.5, 3.5.4.9, 6.3.4.3 | PAS_chr1-4_0632 | -
r791: methenyltetrahydrifikate cyclohydrolase, mitochondrial | H2O + 5,10-Methenyltetrahydrofolate <-> H+ + 10-Formyltetrahydrofolate | mitochondrion | 1.5.1.5, 3.5.4.9, 6.3.4.3 | PAS_chr1-4_0632 | -
r793: tetrahydrofolate aminomethyltransferase, mitochondrial | H2O + 5,10-Methenyltetrahydrofolate -> H+ + 5-Formyltetrahydrofolate | mitochondrion | 1.4.4.2, 2.1.2.10, 1.2.4.1 | PAS_FragB_0053 or PAS_chr2-2_0492 or PAS_FragB_0009 or (PAS_chr1-4_0593 and PAS_chr2-2_0294) | -
r789: 5-formethyltetrahydrofolate cyclo-ligase, mitochondrial | ATP + 5-Formyltetrahydrofolate -> ADP + Phosphate + 5,10-Methenyltetrahydrofolate | mitochondrion | - | PAS_chr4_0247 | -
r892: glycine hydroxymethyltransferase, reversible, mitochondrial | 5,6,7,8-Tetrahydrofolate + L-Serine -> H2O + 5,10-Methylenetetrahydrofolate + Glycine | mitochondrion | 2.1.2.1 | PAS_chr4_0587 | -
r894: glycine-cleavage complex (lipoamide), mitochondrial | H+ + Lipoamide + Glycine <-> CO2 + S-aminomethyldihydrolipoamide | mitochondrion | 1.4.4.2, 1.8.1.4, 2.1.2.10 | PAS_FragB_0053 or PAS_chr2-2_0048 or PAS_chr2-2_0492 or PAS_FragB_0009 | -
r898: glycine-cleavage system (lipoamide) irreversible, mitochondrial | 5,6,7,8-Tetrahydrofolate + S-aminomethyldihydrolipoamide -> Dihydrolipoamide + 5,10-Methylenetetrahydrofolate + Ammonium | mitochondrion | 1.4.4.2, 1.8.1.4, 2.1.2.10 | PAS_FragB_0053 or PAS_chr2-2_0048 or PAS_chr2-2_0492 or PAS_FragB_0009 | -
r35: pyruvate dehydrogenase (dihydrolipoamide dehydrogenase) | NAD+ + Dihydrolipoamide -> NADH + H+ + Lipoamide | mitochondrion | 1.8.1.4 | PAS_chr2-1_0089 or PAS_chr2-2_0048 or PAS_chr1-3_0094 | -
r69: 2-Oxogluterate dehydrogenase | Lipoamide + 3_Carboxy_1_hydroxypropyl_ThPP -> 4 H+ + Thiamine diphosphate + S-Succinyldihydrolipoamide | mitochondrion | - | PAS_chr2-1_0089 | -
r75: oxoglutarate dehydrogenase (lipoamide) | H+ + Lipoamide + 2-Oxoglutarate <-> CO2 + S-Succinyldihydrolipoamide | mitochondrion | 1.2.4.2, 1.8.1.4, 2.3.1.61 | PAS_chr2-1_0089 or PAS_chr2-2_0048 or PAS_chr1-3_0094 | -
r76: oxoglutarate dehydrogenase (dihydrolipoamide S-succinyltransferase) | CoA + S-Succinyldihydrolipoamide -> Dihydrolipoamide + Succinyl-CoA | mitochondrion | 1.2.4.2, 1.8.1.4, 2.3.1.61 | PAS_chr2-1_0089 or PAS_chr2-2_0048 or PAS_chr1-3_0094 | -
r893: glycine-cleavage complex (lipoamide), mitochondrial | NAD+ + Dihydrolipoamide <-> NADH + H+ + Lipoamide | mitochondrion | 1.4.4.2, 1.8.1.4, 2.1.2.10 | PAS_FragB_0053 or PAS_chr2-2_0048 or PAS_chr2-2_0492 or PAS_FragB_0009 | -
r1476: pyruvate dehydrogenase (lipoamide) | Lipoamide + 2-(alpha-Hydroxyethyl)thiamine diphosphate -> H+ + Thiamine diphosphate + S-Acetyldihydrolipoamide | mitochondrion | - | PAS_chr1-1_0050 or PAS_chr1-1_0202 or PAS_chr1-4_0593 or PAS_chr2-2_0294 or PAS_chr1-4_0254 | -
r1477: pyruvate dehydrogenase (dihydrolipoamide) reversible | CoA + H+ + S-Acetyldihydrolipoamide -> Acetyl-CoA + Dihydrolipoamide | mitochondrion | - | PAS_chr1-1_0050 or PAS_chr1-1_0202 or PAS_chr1-4_0593 or PAS_chr2-2_0294 or PAS_chr1-4_0254 | -
r71: citrate synthase | Acetyl-CoA + Oxaloacetate + H2O -> CoA + H+ + Citrate | mitochondrion | 2.3.3.1 | PAS_chr1-1_0475 | -
r72: Aconitate hydratase | Citrate <-> Isocitrate | mitochondrion | 4.2.1.3, 4.2.1.- | PAS_chr1-3_0104 or PAS_chr3_0659 | -
r68: Isocitrate:NADP+ oxidoreductase | NAD+ + Isocitrate -> NADH + H+ + oxasucc | mitochondrion | - | PAS_chr2-1_0120 and PAS_chr4_0580 | -
r65: oxalosuccinate carboxy-lyase (2-oxoglutarate-forming) | H+ + oxasucc -> CO2 + 2-Oxoglutarate | mitochondrion | - | PAS_chr2-1_0120 and PAS_chr4_0580 | -
r66: 2-Oxogluterate dehydrogenase | 5 H+ + 2-Oxoglutarate + Thiamine diphosphate -> CO2 + 3_Carboxy_1_hydroxypropyl_ThPP | mitochondrion | - | PAS_chr2-1_0089 | -
r103: aspartate transaminase | Oxaloacetate + L-Glutamate <-> 2-Oxoglutarate + L-Aspartate | mitochondrion | 2.6.1.1 | PAS_chr1-1_0200 | -
r225: prolyl 4-hydroxylase | 2-Oxoglutarate + O2 + L-Proline -> CO2 + Succinate + trans-4-Hydroxy-L-proline | mitochondrion | - | NA | -
r233: L-hydroxyproline reductase (NAD) | NADH + 2 H+ + L-1-Pyrroline-3-hydroxy-5-carboxylate <-> NAD+ + trans-4-Hydroxy-L-proline | mitochondrion | 1.5.1.2 | PAS_chr4_0398 | -
r234: L-hydroxyproline dehydrogenase (NAD), mitochondrial | NAD+ + trans-4-Hydroxy-L-proline -> NADH + 2 H+ + L-1-Pyrroline-3-hydroxy-5-carboxylate | mitochondrion | 1.2.1.88 | PAS_chr2-2_0496 | -
r219: L-1-Pyrroline-3-hydroxy-5-carboxylate spontaneous conversion to L-4-Hydroxyglutamate semialdehyde | H+ + H2O + L-1-Pyrroline-3-hydroxy-5-carboxylate <-> L-4-Hydroxyglutamate semialdehyde | mitochondrion | - | NA | -
r227: Spontaneous reaction | H2O + L-1-Pyrroline-3-hydroxy-5-carboxylate <-> L-4-Hydroxyglutamate semialdehyde | mitochondrion | - | NA | -
r231: L-4-hydroxyglutamate semialdehyde dehydrogenase, mitochondrial | NAD+ + H2O + L-4-Hydroxyglutamate semialdehyde <-> NADH + 2 H+ + L-erythro-4-Hydroxyglutamate | mitochondrion | 1.2.1.88 | PAS_chr2-2_0496 | -
r232: L-erythro-4-Hydroxyglutamate:2-oxoglutarate aminotransferase, mitochondrial | 2-Oxoglutarate + L-erythro-4-Hydroxyglutamate -> L-Glutamate + 4-Hydroxy-2-oxoglutarate | mitochondrion | 2.6.1.1 | PAS_chr1-1_0200 or PAS_chr4_0974 | -
r188: N-acteylglutamate synthase, mitochondrial | Acetyl-CoA + L-Glutamate -> CoA + H+ + N-Acetyl-L-glutamate | mitochondrion | 2.3.1.1, 2.3.1.35 | PAS_chr1-4_0215 or PAS_chr3_0176 | -
r189: acetylglutamate kinase, mitochondrial | ATP + N-Acetyl-L-glutamate -> ADP + N-Acetyl-L-glutamyl 5-phosphate | mitochondrion | 2.7.2.8 | PAS_chr2-1_0168 | -
r190: N-acetyl-g-glutamyl-phosphate reductase, irreversible, mitochondrial | H+ + NADPH + N-Acetyl-L-glutamyl 5-phosphate -> Phosphate + NADP+ + N-Acetyl-L-glutamate 5-semialdehyde | mitochondrion | 1.2.1.38 | PAS_chr2-1_0168 | -
r191: acteylornithine transaminase, irreversible, mitochondrial | L-Glutamate + N-Acetyl-L-glutamate 5-semialdehyde -> 2-Oxoglutarate + N2-Acetyl-L-ornithine | mitochondrion | 2.6.1.11 | PAS_chr4_0645 | -
r192: ornithine transacetylase, irreversible, mitochondrial | L-Glutamate + N2-Acetyl-L-ornithine -> N-Acetyl-L-glutamate + Ornithine | mitochondrion | 2.3.1.35 | PAS_chr3_0176 | -
r226: ornithine transaminase | 2-Oxoglutarate + Ornithine -> L-Glutamate + L-Glutamate 5-semialdehyde | mitochondrion | 2.6.1.13 | PAS_chr3_0410 | -
r223: puta3 | NAD+ + H2O + L-Glutamate 5-semialdehyde <-> NADH + 2 H+ + L-Glutamate | mitochondrion | - | PAS_chr2-1_0853 or PAS_chr4_0254 | -
r784: dihydrofolate synthase | ATP + L-Glutamate + Dihydropteroate -> H+ + ADP + Phosphate + 7,8-Dihydrofolate | mitochondrion | 6.3.2.17 | PAS_chr1-4_0009 or PAS_chr4_0196 | -
r785: dihydrofolate reductase, mitochondrial | H+ + NADPH + 7,8-Dihydrofolate -> NADP+ + 5,6,7,8-Tetrahydrofolate | mitochondrion | 1.5.1.3 | PAS_chr1-4_0697 | -
r895: glycine-cleavage complex (lipoylprotein) irreversible, mitochondrial | 5,6,7,8-Tetrahydrofolate + S-Aminomethyldihydrolipoylprotein -> 5,10-Methylenetetrahydrofolate + Ammonium + Dihydrolipolprotein | mitochondrion | 1.4.4.2, 1.8.1.4, 2.1.2.10 | PAS_FragB_0053 or PAS_chr2-2_0048 or PAS_chr2-2_0492 or PAS_FragB_0009 | -
r896: glycine-cleavage complex (lipoylprotein), mitochondrial | NAD+ + Dihydrolipolprotein <-> NADH + H+ + Lipoylprotein | mitochondrion | 1.4.4.2, 1.8.1.4, 2.1.2.10 | PAS_FragB_0053 or PAS_chr2-2_0048 or PAS_chr2-2_0492 or PAS_FragB_0009 | -
r897: glycine-cleavage complex (lipoylprotein), mitochondrial | H+ + Glycine + Lipoylprotein <-> CO2 + S-Aminomethyldihydrolipoylprotein | mitochondrion | 1.4.4.2, 1.8.1.4, 2.1.2.10 | PAS_FragB_0053 or PAS_chr2-2_0048 or PAS_chr2-2_0492 or PAS_FragB_0009 | -
r788: folate reductase | NADP+ + 7,8-Dihydrofolate <-> H+ + NADPH + Folate | mitochondrion | - | PAS_chr1-4_0697 | -
r787: 5,6,7,8-Tetrahydrofolate:NADP+ oxidoreductase | 2 H+ + 2 NADPH + Folate -> 2 NADP+ + 5,6,7,8-Tetrahydrofolate | mitochondrion | - | PAS_chr1-4_0697 | -
r2309: tyrosine transaminase, irreversible (mitochondrial) | L-Glutamate + 3-(4-Hydroxyphenyl)pyruvate -> 2-Oxoglutarate + L-Tyrosine | mitochondrion | 2.6.1.1 | PAS_chr1-1_0200 | -
r1485: homocitrate synthase | Acetyl-CoA + 2-Oxoglutarate + H2O -> CoA + H+ + 2-Hydroxybutane-1,2,4-tricarboxylate | mitochondrion | 2.3.3.14 | PAS_chr1-1_0313 or PAS_chr1-4_0421 | -
r1724: 2-methylcitrate dehydratase, mitochondrial | 2-Hydroxybutane-1,2,4-tricarboxylate <-> H2O + But-1-ene-1,2,4-tricarboxylate | mitochondrion | 2.3.3.14 | PAS_chr1-1_0313 | -
r1725: homoacontinate hydratase, mitochondrial | H2O + But-1-ene-1,2,4-tricarboxylate <-> Homoisocitrate | mitochondrion | 4.2.1.36 | PAS_chr4_0795 | -
r1726: homoisocitrate dehydrogenase | NAD+ + Homoisocitrate <-> CO2 + NADH + H+ + 2-Oxoadipate | mitochondrion | 1.1.1.87 | PAS_chr2-2_0168 | -
r1742: non-enzymatic reaction | H+ + Oxaloglutarate <-> CO2 + 2-Oxoadipate | mitochondrion | - | NA | -
r1740: homoisocitrate dehydrogenase | NAD+ + Homoisocitrate <-> NADH + H+ + Oxaloglutarate | mitochondrion | 1.1.1.87 | PAS_chr2-2_0168 | -
r2329: L-3-aminoisobutyrate transaminase | L-Glutamate + (S)-Methylmalonate semialdehyde <-> 2-Oxoglutarate + L-3-Aminoisobutanoate | mitochondrion | 2.6.1.22 | PAS_chr2-1_0107 or PAS_chr4_0677 | -
r2340: isoleucine transaminase, mitochondrial | 2-Oxoglutarate + L-Isoleucine <-> L-Glutamate + (S)-3-Methyl-2-oxopentanoate | mitochondrion | 2.6.1.42 | PAS_chr4_0248 | -
r2339: isoleucine transaminase | L-Glutamate + (S)-3-Methyl-2-oxopentanoate -> 2-Oxoglutarate + L-Isoleucine | mitochondrion | 2.6.1.42 | PAS_chr4_0248 | -
r2347: leucine transaminase, mitochondrial | L-Glutamate + 4-Methyl-2-oxopentanoate <-> 2-Oxoglutarate + L-Leucine | mitochondrion | 2.6.1.42 | PAS_chr4_0248 | -
r2379: 3-methyl-2-oxobutanoate dehydrogenase | 3 H+ + Thiamine diphosphate + (S)-3-Methyl-2-oxopentanoate -> CO2 + 2_Methyl_1_hydroxybutyl_TPP | mitochondrion | - | - | -
r2380: 3-methyl-2-oxobutanoate dehydrogenase (2-methylpropanoyl-transferring) | Lipoamide + 2_Methyl_1_hydroxybutyl_TPP -> 2 H+ + Thiamine diphosphate + S_2_Methylbutanoyl_dihydrolipoamide_E | mitochondrion | - | - | -
r2369: (S)-2-methylbutanoyl-CoA:enzyme N6-(dihydrolipoyl)lysine S-(2-methylbutanoyl)transferase | CoA + S_2_Methylbutanoyl_dihydrolipoamide_E -> Dihydrolipoamide + 2-Methylbutanoyl-CoA | mitochondrion | - | - | -
r2368: (S)-2-methylbutanoyl-CoA:acceptor 2,3-oxidoreductase | NAD+ + 2-Methylbutanoyl-CoA -> NADH + H+ + Trans-2-Methylbut-2-enoyl-CoA | mitochondrion | - | - | -
r2356: 2-Methylprop-2-enoyl-CoA (2-Methylbut-2-enoyl-CoA) | H2O + Trans-2-Methylbut-2-enoyl-CoA -> (S)-3-Hydroxy-2-methylbutyryl-CoA | mitochondrion | - | - | -
r2357: 3-hydroxyacyl-CoA dehydrogenase (2-Methylacetoacetyl-CoA), mitochondrial | NAD+ + (S)-3-Hydroxy-2-methylbutyryl-CoA <-> NADH + H+ + 2-Methyl-3-acetoacetyl-CoA | mitochondrion | - | - | -
r2351: acetyl-CoA C-acetyltransferase, mitochondrial | CoA + 2-Methyl-3-acetoacetyl-CoA -> Acetyl-CoA + Propanoyl-CoA | mitochondrion | - | PAS_chr1-4_0304 | -
r611: Acetyl-CoA ACP transacylase | Acetyl-CoA + acyl carrier protein <-> CoA + Acetyl-ACP | mitochondrion | 2.3.1.86 | PAS_chr1-1_0008 and PAS_chr1-4_0295 | -
r610: beta-ketoacyl-ACP synthase | H+ + Malonyl-[acyl-carrier protein] + Acetyl-ACP -> CO2 + Acetoacetyl-ACP + acyl carrier protein | mitochondrion | - | PAS_chr4_0511 | -
r624: Malonyl-CoA-ACP transacylase, mitochondrial | acyl carrier protein + Malonyl-CoA <-> CoA + Malonyl-[acyl-carrier protein] | mitochondrion | 1.1.1.100, 2.3.1.39, 1.3.1.38, 2.3.1.179 | PAS_chr3_0631 or PAS_chr3_1119 or PAS_chr2-1_0856 or PAS_chr2-1_0224 or PAS_chr4_0311 or PAS_chr4_0511 | -
r595: 3-oxoacyl-[acyl-carrier-protein] synthase (n-C10:0) | H+ + Malonyl-[acyl-carrier protein] + Octanoyl-ACP (n-C8:0ACP) -> CO2 + 3-Oxodecanoyl-[acyl-carrier protein] + acyl carrier protein | mitochondrion | - | PAS_chr4_0511 | -
r587: 3-oxoacyl-[acyl-carrier-protein] reductase (n-C10:0) | NADP+ + (R)-3-Hydroxydecanoyl-[acyl-carrier protein] <-> H+ + NADPH + 3-Oxodecanoyl-[acyl-carrier protein] | mitochondrion | - | PAS_chr2-1_0520 or PAS_chr2-1_0856 | -
r596: 3-oxoacyl-[acyl-carrier-protein] synthase (n-C12:0) | H+ + Malonyl-[acyl-carrier protein] + Decanoyl-ACP (n-C10:0ACP) -> CO2 + 3-Oxododecanoyl-[acyl-carrier protein] + acyl carrier protein | mitochondrion | - | PAS_chr4_0511 | -
r588: 3-oxoacyl-[acyl-carrier-protein] reductase (n-C12:0) | NADP+ + (R)-3-Hydroxydodecanoyl-[acyl-carrier protein] <-> H+ + NADPH + 3-Oxododecanoyl-[acyl-carrier protein] | mitochondrion | - | PAS_chr2-1_0520 or PAS_chr2-1_0856 | -
r597: 3-oxoacyl-[acyl-carrier-protein] synthase (n-C14:0) | H+ + Malonyl-[acyl-carrier protein] + Dodecanoyl-ACP (n-C12:0ACP) -> CO2 + 3-Oxotetradecanoyl-[acyl-carrier protein] + acyl carrier protein | mitochondrion | - | PAS_chr4_0511 | -
r589: 3-oxoacyl-[acyl-carrier-protein] reductase (n-C14:0) | NADP+ + (R)-3-Hydroxytetradecanoyl-[acyl-carrier protein] <-> H+ + NADPH + 3-Oxotetradecanoyl-[acyl-carrier protein] | mitochondrion | - | PAS_chr2-1_0520 or PAS_chr2-1_0856 | -
r598: 3-oxoacyl-[acyl-carrier-protein] synthase (n-C16:0) | H+ + Malonyl-[acyl-carrier protein] + Myristoyl-ACP (n-C14:0ACP) -> CO2 + 3-Oxohexadecanoyl-[acyl-carrier protein] + acyl carrier protein | mitochondrion | - | PAS_chr4_0511 | -
r590: 3-oxoacyl-[acyl-carrier-protein] reductase (n-C16:0) | NADP+ + R-3-hydroxypalmitoyl-[acyl-carrier protein] <-> H+ + NADPH + 3-Oxohexadecanoyl-[acyl-carrier protein] | mitochondrion | - | PAS_chr2-1_0520 or PAS_chr2-1_0856 | -
r599: 3-oxoacyl-[acyl-carrier-protein] synthase (n-C18:0) | H+ + Malonyl-[acyl-carrier protein] + Palmitoyl-ACP (n-C16:0ACP) -> CO2 + 3-Oxooctadecanoyl-[acyl-carrier protein] + acyl carrier protein | mitochondrion | - | PAS_chr4_0511 | -
r591: 3-oxoacyl-[acyl-carrier-protein] reductase (n-C18:0) | H+ + NADPH + 3-Oxooctadecanoyl-[acyl-carrier protein] <-> NADP+ + (R)-3-Hydroxyoctadecanoyl-[acyl-carrier protein] | mitochondrion | - | PAS_chr2-1_0520 or PAS_chr2-1_0856 | -
r583: 3-hydroxyacyl-[acyl-carrier-protein] dehydratase (n-C18:0) | (R)-3-Hydroxyoctadecanoyl-[acyl-carrier protein] -> H2O + Trans-octadec-2-enoyl-[acyl-carrier protein] | mitochondrion | - | PAS_chr3_0631 | -
r606: enoyl-[acyl-carrier-protein] reductase (NADH) (n-C18:0) | H+ + NADPH + Trans-octadec-2-enoyl-[acyl-carrier protein] <-> NADP+ + Octadecanoyl-ACP (n-C18:0ACP) | mitochondrion | - | PAS_chr4_0780 or PAS_chr4_0311 | -
r600: 3-oxoacyl-[acyl-carrier-protein] synthase (n-C6:0) | H+ + Malonyl-[acyl-carrier protein] + Butyryl-ACP (n-C4:0ACP) -> CO2 + 3-Oxohexanoyl-[acyl-carrier protein] + acyl carrier protein | mitochondrion | - | PAS_chr4_0511 | -
r593: 3-oxoacyl-[acyl-carrier-protein] reductase (n-C6:0) | NADP+ + (R)-3-Hydroxyhexanoyl-[acyl-carrier protein] <-> H+ + NADPH + 3-Oxohexanoyl-[acyl-carrier protein] | mitochondrion | - | PAS_chr2-1_0520 or PAS_chr2-1_0856 | -
r601: 3-oxoacyl-[acyl-carrier-protein] synthase (n-C8:0) | H+ + Malonyl-[acyl-carrier protein] + Hexanoyl-ACP (n-C6:0ACP) -> CO2 + 3-Oxooctanoyl-[acyl-carrier protein] + acyl carrier protein | mitochondrion | - | PAS_chr4_0511 | -
r594: 3-oxoacyl-[acyl-carrier-protein] reductase (n-C8:0) | NADP+ + (R)-3-Hydroxyoctanoyl-[acyl-carrier protein] <-> H+ + NADPH + 3-Oxooctanoyl-[acyl-carrier protein] | mitochondrion | - | PAS_chr2-1_0520 or PAS_chr2-1_0856 | -
r614: fatty acyl-ACP synthase (n-C8:0ACP), mitochondrial, lumped reaction | 9 H+ + 6 NADPH + 3 Malonyl-[acyl-carrier protein] + Acetyl-ACP -> 3 CO2 + 3 H2O + 6 NADP+ + Octanoyl-ACP (n-C8:0ACP) + 3 acyl carrier protein | mitochondrion | 1.1.1.100, 2.3.1.39, 1.3.1.38, 2.3.1.179 | PAS_chr3_0631 or PAS_chr3_1119 or PAS_chr2-1_0856 or PAS_chr2-1_0224 or PAS_chr4_0311 or PAS_chr4_0511 | -
r609: enoyl-[acyl-carrier-protein] reductase (NADPH) (n-C8:0) | NADP+ + Octanoyl-ACP (n-C8:0ACP) <-> H+ + NADPH + Trans-Oct-2-enoyl-[acyl-carrier protein] | mitochondrion | - | PAS_chr4_0780 or PAS_chr4_0311 | -
r615: fatty-acyl-ACP synthase (n-C10:0ACP), mitochondrial | 3 H+ + 2 NADPH + Malonyl-[acyl-carrier protein] + Octanoyl-ACP (n-C8:0ACP) -> CO2 + H2O + 2 NADP+ + acyl carrier protein + Decanoyl-ACP (n-C10:0ACP) | mitochondrion | 1.1.1.100, 2.3.1.39, 1.3.1.38, 2.3.1.179 | PAS_chr3_0631 or PAS_chr3_1119 or PAS_chr2-1_0856 or PAS_chr2-1_0224 or PAS_chr4_0311 or PAS_chr4_0511 | -
r602: enoyl-[acyl-carrier-protein] reductase (NADPH) (n-C10:0) | NADP+ + Decanoyl-ACP (n-C10:0ACP) <-> H+ + NADPH + Trans-Dec-2-enoyl-[acyl-carrier protein] | mitochondrion | - | PAS_chr4_0780 or PAS_chr4_0311 | -
r616: fatty-acyl-ACP synthase (n-C12:0ACP), mitochondrial | 3 H+ + 2 NADPH + Malonyl-[acyl-carrier protein] + Decanoyl-ACP (n-C10:0ACP) -> CO2 + H2O + 2 NADP+ + acyl carrier protein + Dodecanoyl-ACP (n-C12:0ACP) | mitochondrion | 1.1.1.100, 2.3.1.39, 1.3.1.38, 2.3.1.179 | PAS_chr3_0631 or PAS_chr3_1119 or PAS_chr2-1_0856 or PAS_chr2-1_0224 or PAS_chr4_0311 or PAS_chr4_0511 | -
r603: enoyl-[acyl-carrier-protein] reductase (NADPH) (n-C12:0) | NADP+ + Dodecanoyl-ACP (n-C12:0ACP) <-> H+ + NADPH + Trans-Dodec-2-enoyl-[acyl-carrier protein] | mitochondrion | - | PAS_chr4_0780 or PAS_chr4_0311 | -
r617: fatty-acyl-ACP synthase (n-C14:0ACP), mitochondrial | 3 H+ + 2 NADPH + Malonyl-[acyl-carrier protein] + Dodecanoyl-ACP (n-C12:0ACP) -> CO2 + H2O + 2 NADP+ + acyl carrier protein + Myristoyl-ACP (n-C14:0ACP) | mitochondrion | 1.1.1.100, 2.3.1.39, 1.3.1.38, 2.3.1.179 | PAS_chr3_0631 or PAS_chr3_1119 or PAS_chr2-1_0856 or PAS_chr2-1_0224 or PAS_chr4_0311 or PAS_chr4_0511 | -
r604: enoyl-[acyl-carrier-protein] reductase (NADPH) (n-C14:0) | NADP+ + Myristoyl-ACP (n-C14:0ACP) <-> H+ + NADPH + Trans-Tetradec-2-enoyl-[acyl-carrier protein] | mitochondrion | - | PAS_chr4_0780 or PAS_chr4_0311 | -
r619: fatty-acyl-ACP synthase (n-C16:0ACP), mitochondrial | 3 H+ + 2 NADPH + Malonyl-[acyl-carrier protein] + Myristoyl-ACP (n-C14:0ACP) -> CO2 + H2O + 2 NADP+ + acyl carrier protein + Palmitoyl-ACP (n-C16:0ACP) | mitochondrion | 1.1.1.100, 2.3.1.39, 1.3.1.38, 2.3.1.179 | PAS_chr3_0631 or PAS_chr3_1119 or PAS_chr2-1_0856 or PAS_chr2-1_0224 or PAS_chr4_0311 or PAS_chr4_0511 | -
r605: enoyl-[acyl-carrier-protein] reductase (NADPH) (n-C16:0) | NADP+ + Palmitoyl-ACP (n-C16:0ACP) <-> H+ + NADPH + Trans-Hexadec-2-enoyl-[acyl-carrier protein] | mitochondrion | - | PAS_chr4_0780 or PAS_chr4_0311 | -
r621: fatty-acyl-ACP synthase (n-C18:0ACP), mitochondrial | 3 H+ + 2 NADPH + Malonyl-[acyl-carrier protein] + Palmitoyl-ACP (n-C16:0ACP) -> CO2 + H2O + 2 NADP+ + acyl carrier protein + Octadecanoyl-ACP (n-C18:0ACP) | mitochondrion | 1.1.1.100, 2.3.1.39, 1.3.1.38, 2.3.1.179 | PAS_chr3_0631 or PAS_chr3_1119 or PAS_chr2-1_0856 or PAS_chr2-1_0224 or PAS_chr4_0311 or PAS_chr4_0511 | -
r622: fatty-acyl-ACP synthase (n-C18:1ACP), mitochondrial | 4 H+ + 3 NADPH + O2 + Malonyl-[acyl-carrier protein] + Palmitoyl-ACP (n-C16:0ACP) -> CO2 + 3 H2O + 3 NADP+ + acyl carrier protein + cis-octadec-11-enoyl-[acyl-carrier protein] (n-C18:1) | mitochondrion | 1.1.1.100, 2.3.1.39, 1.3.1.38, 2.3.1.179 | PAS_chr3_0631 or PAS_chr3_1119 or PAS_chr2-1_0856 or PAS_chr2-1_0224 or PAS_chr4_0311 or PAS_chr4_0511 | -
r623: fatty-acyl-ACP synthase (n-C18:2ACP), mitochondrial | 5 H+ + 4 NADPH + 2 O2 + Malonyl-[acyl-carrier protein] + Palmitoyl-ACP (n-C16:0ACP) -> CO2 + 5 H2O + 4 NADP+ + acyl carrier protein + Octadecynoyl-ACP (n-C18:2ACP) | mitochondrion | 1.1.1.100, 2.3.1.39, 1.3.1.38, 2.3.1.179 | PAS_chr3_0631 or PAS_chr3_1119 or PAS_chr2-1_0856 or PAS_chr2-1_0224 or PAS_chr4_0311 or PAS_chr4_0511 | -
r620: fatty-acyl-ACP synthase (n-C16:1ACP), mitochondrial | 4 H+ + 3 NADPH + O2 + Malonyl-[acyl-carrier protein] + Myristoyl-ACP (n-C14:0ACP) -> CO2 + 3 H2O + 3 NADP+ + acyl carrier protein + cis-hexadec-9-enoyl-[acyl-carrier protein] (n-C16:1) | mitochondrion | 1.1.1.100, 2.3.1.39, 1.3.1.38, 2.3.1.179 | PAS_chr3_0631 or PAS_chr3_1119 or PAS_chr2-1_0856 or PAS_chr2-1_0224 or PAS_chr4_0311 or PAS_chr4_0511 | -
r618: fatty-acyl-ACP synthase (n-C14:1ACP), mitochondrial | 4 H+ + 3 NADPH + O2 + Malonyl-[acyl-carrier protein] + Dodecanoyl-ACP (n-C12:0ACP) -> CO2 + 3 H2O + 3 NADP+ + acyl carrier protein + cis-tetradec-7-enoyl-[acyl-carrier protein] (n-C14:1) | mitochondrion | 1.1.1.100, 2.3.1.39, 1.3.1.38, 2.3.1.179 | PAS_chr3_0631 or PAS_chr3_1119 or PAS_chr2-1_0856 or PAS_chr2-1_0224 or PAS_chr4_0311 or PAS_chr4_0511 | -
r976: octanoyl-[acp]:protein N6-octanoyltransferase | Octanoyl-ACP (n-C8:0ACP) + Apoprotein -> H+ + acyl carrier protein + enzN6octlys | mitochondrion | - | PAS_chr1-1_0243 | - Closed in the default model.
r977: protein N6-(octanoyl)lysine:sulfur sulfurtransferase | enzN6octlys + 2 S-Adenosyl-L-methionine + 2 Sulfur -> Lipoamide + 2 L-Methionine + 2 5'-Deoxyadenosine | mitochondrion | - | PAS_chr1-4_0425 | -
r2350: 3-Methyl-2-oxobutanoate:lipoamide oxidoreductase(decarboxylating and acceptor-2-methylpropanoylating) | Lipoamide + 2_Methyl_1_hydroxypropyl_TPP -> H+ + Thiamine diphosphate + S-(2-Methylpropanoyl)-dihydrolipoamide | mitochondrion | - | - | -
r2366: 3-Methyl-2-oxobutanoate:lipoamide oxidoreductase(decarboxylating and acceptor-2-methylpropanoylating) | CoA + S-(2-Methylpropanoyl)-dihydrolipoamide -> Dihydrolipoamide + Isobutyryl-CoA | mitochondrion | - | - | -
r2331: 2,3-oxidoreductase | Isobutyryl-CoA -> 2-Methylprop-2-enoyl-CoA | mitochondrion | - | NA | -
r2332: (S)-3-Hydroxyisobutyryl-CoA hydro-lyase | H2O + 2-Methylprop-2-enoyl-CoA -> (S)-3-Hydroxyisobutyryl-CoA | mitochondrion | - | NA | -
r2333: (S)-3-Hydroxyisobutyryl-CoA hydrolase | H2O + (S)-3-Hydroxyisobutyryl-CoA -> CoA + (S)-3-Hydroxyisobutyrate | mitochondrion | 3.1.2.4 | PAS_chr3_0937 | -
r2334: enoyl-CoA isomerase | NAD+ + (S)-3-Hydroxyisobutyrate -> NADH + H+ + (S)-Methylmalonate semialdehyde | mitochondrion | - | NA | -
r2327: aldehyde dehydrogenase (NAD+) | NAD+ + H2O + (S)-Methylmalonate semialdehyde -> NADH + H+ + methylisocitrate | mitochondrion | 1.2.1.3 | PAS_chr1-4_0064 or PAS_chr2-1_0853 or PAS_chr3_0987 or PAS_chr4_0043 | -
r180: 2-methylisocitrate dehydratase | H2O + cis-2-Methylaconitate <-> methylisocitrate | mitochondrion | - | NA | -
r183: methylisocitrate lyase | methylisocitrate -> Pyruvate + Succinate | mitochondrion | 4.1.3.1 | PAS_chr1-4_0338 | -
r34: pyruvate dehydrogenase | CoA + NAD+ + Pyruvate -> Acetyl-CoA + CO2 + NADH | mitochondrion | 2.3.1.12, 1.2.4.1 | PAS_chr2-2_0048 or PAS_chr1-1_0050 or (PAS_chr1-4_0593 and PAS_chr2-2_0294) or PAS_chr1-4_0254 | -
r612: acetyl-CoA C-acetyltransferase, mitochondrial | 2 Acetyl-CoA -> CoA + Acetoacetyl-CoA | mitochondrion | 2.3.1.9 | PAS_chr1-4_0304 | -
r1389: Acetoacetyl-CoA:acetate CoA-transferase | CoA + ATP + Acetoacetate <-> Diphosphate + AMP + Acetoacetyl-CoA | mitochondrion | - | - | -
r1701: Hydroxymethylglutaryl CoA synthase, mitochondrial | CoA + H+ + Hydroxymethylglutaryl-CoA <-> Acetyl-CoA + H2O + Acetoacetyl-CoA | mitochondrion | 2.3.3.10 | PAS_chr2-1_0191 | -
r613: Acetyl-Coa carboxylase, mitochondrial | Acetyl-CoA + ATP + Bicarbonate <-> H+ + ADP + Phosphate + Malonyl-CoA | mitochondrion | 6.4.1.2, 6.3.4.14 | PAS_chr1-4_0249 | -
r625: carnitine O-aceyltransferase, mitochondrial | CoA + O-Acetylcarnitine <-> Acetyl-CoA + L-Carnitine | mitochondrion | 2.3.1.7 | PAS_chr3_0069 | -